EL (cumbof/muODE): genome-scale metabolic model of an organism or community that the file does not name
File EL.xml.gz in the GitHub repository cumbof/muODE.
gapseq version: 2.1.0; Sequence DB version: 1.5 (Bacteria, 2026-05-29)

The model has 1611 reactions, 1460 metabolites and 424 genes. Metabolites by compartment: cytosol 1309, extracellular space 143, periplasm 8.

Subsystems (reactions, genes):
- Reactions with no subsystem: 435, 87
- Exchange and demand reactions: 141, 0
- palmitate biosynthesis II (type II fatty acid synthase): 115, 15
- stearate biosynthesis II (bacteria and plants): 115, 15
- PWY-8279: 114, 15
- stearate biosynthesis IV: 101, 14
- fatty acid elongation -- saturated: 89, 10
- anteiso-branched-chain fatty acid biosynthesis: 87, 15
- odd iso-branched-chain fatty acid biosynthesis: 87, 15
- even iso-branched-chain fatty acid biosynthesis: 87, 15
- palmitoleate biosynthesis I (from (5Z)-dodec-5-enoate): 82, 14
- streptorubin B biosynthesis: 78, 10
- mycolate biosynthesis: 78, 10
- 8-amino-7-oxononanoate biosynthesis I: 76, 10
- gondoate biosynthesis (anaerobic): 76, 10
- oleate biosynthesis IV (anaerobic): 76, 10
- (5Z)-dodecenoate biosynthesis II: 76, 10
- (5Z)-dodecenoate biosynthesis I: 76, 10
- cis-vaccenate biosynthesis: 71, 14
- oleate beta-oxidation: 62, 7
- 8-amino-7-oxononanoate biosynthesis IV: 58, 8
- octane oxidation: 57, 6
- fatty acid salvage: 53, 6
- L-tryptophan degradation V (side chain pathway): 47, 4
- ethanol degradation II: 44, 7
- PWY-8427: 44, 7
- aromatic biogenic amine degradation (bacteria): 42, 3
- glycolysis I (from glucose 6-phosphate): 41, 7
- heterolactic fermentation: 40, 9
- palmitate biosynthesis I (type I fatty acid synthase): 40, 14
- pyruvate fermentation to isobutanol (engineered): 39, 5
- glycolysis III (from glucose): 38, 6
- glycolysis IV (plant cytosol): 37, 8
- glycolysis II (from fructose 6-phosphate): 37, 7
- long chain fatty acid ester synthesis (engineered): 35, 5
- 6-gingerol analog biosynthesis (engineered): 35, 5
- long-chain fatty acid activation: 33, 4
- wax esters biosynthesis II: 33, 4
- TCA cycle IV (2-oxoglutarate decarboxylase): 29, 6
- 3-methylbutanol biosynthesis (engineered): 28, 6
- butanol and isobutanol biosynthesis (engineered): 27, 5
- reductive TCA cycle I: 27, 8
- methylglyoxal degradation III: 27, 3
- methylaspartate cycle: 26, 5
- TCA cycle I (prokaryotic): 26, 5
- TCA cycle V (2-oxoglutarate synthase): 25, 4
- 1,3-propanediol biosynthesis (engineered): 25, 1
- acetylene degradation: 24, 6
- partial TCA cycle (obligate autotrophs): 24, 4
- L-valine degradation II: 24, 3
- pyruvate fermentation to ethanol III: 23, 6
- ethanolamine utilization: 23, 4
- hypotaurine degradation: 23, 2
- limonene degradation IV (anaerobic): 23, 2
- TCA cycle VII (acetate-producers): 23, 3
- TCA cycle VI (Helicobacter): 23, 3
- (S)-propane-1,2-diol degradation: 23, 4
- adipate degradation: 23, 2
- L-isoleucine biosynthesis I (from threonine): 22, 4
- L-isoleucine biosynthesis III: 22, 5
- Bifidobacterium shunt: 22, 8
- L-valine biosynthesis: 21, 4
- pyrimidine deoxyribonucleotides biosynthesis from CTP: 21, 4
- adenosine deoxyribonucleotides de novo biosynthesis II: 21, 3
- guanosine deoxyribonucleotides de novo biosynthesis II: 21, 3
- BIFIDOSHUNT2: 21, 8
- reductive TCA cycle II: 21, 9
- formaldehyde assimilation II (assimilatory RuMP Cycle): 21, 1
- tRNA charging: 21, 20
- pyruvate fermentation to ethanol II: 20, 3
- pyrimidine deoxyribonucleotides de novo biosynthesis III: 20, 4
- Entner-Doudoroff pathway III (semi-phosphorylative): 20, 7
- gluconeogenesis I: 20, 8
- ethanol degradation I: 20, 2
- pyruvate fermentation to ethanol I: 20, 2
- L-isoleucine biosynthesis II: 19, 7
- L-isoleucine biosynthesis IV: 19, 9
- pyrimidine deoxyribonucleotides de novo biosynthesis I: 19, 3
- L-methionine biosynthesis I: 19, 2
- phenylethylamine degradation I: 19, 2
- TYR-DEG-4HPAC: 19, 2
- adenine and adenosine salvage III: 18, 3
- guanine and guanosine salvage: 18, 3
- TCA cycle VIII (Chlamydia): 18, 5
- L-tyrosine degradation V (Stickland reaction): 18, 7
- L-tryptophan degradation VI (via tryptamine): 18, 1
- BAI-PWY: 18, 7
- UTP and CTP de novo biosynthesis: 17, 3
- pyrimidine deoxyribonucleotides de novo biosynthesis II: 17, 1
- guanosine ribonucleotides de novo biosynthesis: 17, 2
- guanosine deoxyribonucleotides de novo biosynthesis I: 17, 2
- adenosine deoxyribonucleotides de novo biosynthesis: 17, 2
- L-phenylalanine degradation VI (Stickland reaction): 17, 7
- pyrimidine deoxyribonucleotide phosphorylation: 16, 2
- (S)-lactate fermentation to propanoate, acetate and hydrogen: 16, 6
- PWY-8440: 16, 4
- pyruvate fermentation to hexanol (engineered): 16, 5
- ppGpp biosynthesis: 15, 1
- CMP phosphorylation: 15, 2
- adenine and adenosine salvage I: 15, 2
- PWY-8017-2: 15, 7
- platensimycin biosynthesis: 15, 2
- pyruvate fermentation to butanol I: 15, 8
- purine deoxyribonucleosides salvage: 14, 1
- PEPTIDOGLYCANSYN-PWY2: 14, 9
- FOLATE-SYN-GS1: 14, 5
- phenylacetate degradation I (aerobic): 14, 4
- incomplete reductive TCA cycle: 13, 5
- PWY-8086-GS: 13, 4
- L-valine degradation I: 13, 4
- inosine 5'-phosphate degradation: 13, 2
- xanthine and xanthosine salvage: 13, 3
- ethylmalonyl-CoA pathway: 13, 3
- PWY-8425: 13, 3
- fatty acid beta-oxidation I: 13, 0
- benzoyl-CoA degradation I (aerobic): 13, 0
- benzoyl-CoA biosynthesis: 13, 0
- methyl ketone biosynthesis (engineered): 13, 0
- adipate biosynthesis: 13, 0
- fatty acid biosynthesis initiation I: 13, 10
- purine nucleobases degradation II (anaerobic): 12, 9
- reductive glycine pathway of autotrophic CO2 fixation: 12, 10
- UDP-N-acetylmuramoyl-pentapeptide biosynthesis II (lysine-containing): 12, 7
- L-phenylalanine degradation II (anaerobic): 12, 4
- L-tyrosine degradation II: 12, 3
- 4-hydroxyphenylpyruvate biosynthesis: 12, 3
- L-tyrosine degradation IV (to 4-methylphenol): 12, 3
- L-tyrosine degradation I: 12, 3
- L-tyrosine biosynthesis I: 12, 3
- fluoroacetate and fluorothreonine biosynthesis: 12, 2
- bile acid 7alpha-dehydroxylation: 12, 6
- bile acid 7beta-dehydroxylation: 12, 6
- pyruvate fermentation to propanoate I: 11, 2
- L-phenylalanine biosynthesis I: 11, 3
- UMP biosynthesis II: 11, 7
- Calvin-Benson-Bassham cycle: 11, 4
- L-leucine biosynthesis: 11, 5
- L-histidine biosynthesis: 11, 10
- mandelate degradation I: 11, 2
- 2,5-xylenol and 3,5-xylenol degradation: 11, 4
- guanosine nucleotides degradation III: 11, 1
- adenine and adenosine salvage V: 11, 1
- salinosporamide A biosynthesis: 11, 1
- purine deoxyribonucleosides degradation I: 11, 1
- purine ribonucleosides degradation: 11, 1
- adenosine nucleotides degradation II: 11, 1
- adenine salvage: 10, 3
- L-glutamate degradation V (via hydroxyglutarate): 10, 7
- L-arginine biosynthesis II (acetyl cycle): 10, 15
- UDP-N-acetylmuramoyl-pentapeptide biosynthesis I (meso-diaminopimelate containing): 10, 7
- glyoxylate cycle: 10, 2
- formaldehyde assimilation I (serine pathway): 10, 7
- 4-oxopentanoate degradation: 10, 5
- m-cresol degradation: 10, 3
- bile acids 3-O-epimerization: 10, 2
- di-trans,poly-cis-undecaprenyl phosphate biosynthesis: 10, 2
- L-proline biosynthesis I: 9, 3
- L-arginine biosynthesis I (via L-ornithine): 9, 15
- indole-3-acetate biosynthesis VI (bacteria): 9, 3
- L-tryptophan degradation IV (via indole-3-lactate): 9, 3
- UDP-N-acetyl-D-glucosamine biosynthesis I: 9, 3
- beta-alanine biosynthesis II: 9, 2
- L-isoleucine degradation I: 9, 3
- 1,3-dimethylbenzene degradation to 3-methylbenzoate: 9, 3
- 1,4-dimethylbenzene degradation to 4-methylbenzoate: 9, 3
- pyruvate fermentation to butanoate: 9, 6
- (R)- and (S)-3-hydroxybutanoate biosynthesis (engineered): 9, 1
- polyhydroxybutanoate biosynthesis: 9, 1
- methylerythritol phosphate pathway I: 9, 4
- methylerythritol phosphate pathway II: 9, 4
- pyruvate decarboxylation to acetyl CoA: 8, 2
- L-proline degradation I: 8, 2
- ammonia assimilation cycle III: 8, 5
- L-arginine biosynthesis III (via N-acetyl-L-citrulline): 8, 9
- L-glutamate degradation II: 8, 4
- peptidoglycan recycling I: 8, 6
- L-lysine biosynthesis III: 8, 7
- PWY-8187: 8, 9
- UMP biosynthesis I: 8, 6
- UMP biosynthesis III: 8, 7
- UDP-N-acetylmuramoyl-pentapeptide biosynthesis III (meso-diaminopimelate containing): 8, 6
- L-lysine biosynthesis V: 8, 4
- 3-chlorotoluene degradation II: 8, 3
- toluene degradation to benzoate: 8, 3
- ISOBILE-BIOSYN: 8, 2
- iso-bile acids biosynthesis I: 8, 2
- pyruvate fermentation to (R)-acetoin I: 7, 1
- pyruvate fermentation to (R)-acetoin II: 7, 1
- pyruvate fermentation to (S)-acetoin: 7, 1
- NAD phosphorylation and dephosphorylation: 7, 2
- guanine and guanosine salvage II: 7, 2
- glycine cleavage: 7, 1
- 2-oxoisovalerate decarboxylation to isobutanoyl-CoA: 7, 1
- 2-oxoglutarate decarboxylation to succinyl-CoA: 7, 1
- gallate degradation III (anaerobic): 7, 4
- lactate fermentation to acetate, CO2 and hydrogen (Desulfovibrionales): 7, 8
- L-isoleucine biosynthesis V: 7, 8
- L-glutamate degradation XI (reductive Stickland reaction): 7, 6
- ethylene biosynthesis II (microbes): 7, 1
- L-asparagine biosynthesis III (tRNA-dependent): 7, 4
- L-aspartate degradation I: 7, 3
- L-aspartate biosynthesis: 7, 3
- sulfolactate degradation III: 7, 3
- (R)-cysteate degradation: 7, 3
- L-lysine biosynthesis I: 7, 8
- THRBIOSYN-GS: 7, 4
- L-ornithine degradation II (Stickland reaction): 7, 9
- L-cysteine degradation II: 7, 1
- S-(6-hydroxy-4-methylhexan-4-yl)-L-cysteinylglycine degradation: 7, 1
- folate polyglutamylation: 7, 3
- folate transformations I: 7, 3
- aerobic respiration I (cytochrome c): 7, 0
- succinate to cytochrome bo oxidase electron transfer: 7, 0
- NADH to fumarate electron transfer: 7, 0
- succinate to cytochrome bd oxidase electron transfer: 7, 0
- hydrogen to fumarate electron transfer: 7, 0
- glycerol-3-phosphate to fumarate electron transfer: 7, 0
- succinate to chytochrome c oxidase via cytochrome c6: 7, 0
- succinate to cytochrome c oxidase via plastocyanin: 7, 0
- succinate to plastoquinol oxidase: 7, 0
- tetrapyrrole biosynthesis I (from glutamate): 6, 6
- S-adenosyl-L-methionine cycle II: 6, 2
- L-arginine degradation I (arginase pathway): 6, 1
- sucrose degradation II (sucrose synthase): 6, 1
- L-threonine degradation I: 6, 2
- L-alanine degradation I: 6, 1
- ansatrienin biosynthesis: 6, 1
- PWY-8072: 6, 1
- L-lysine biosynthesis II: 6, 6
- L-lysine biosynthesis VI: 6, 6
- L-cysteine biosynthesis I: 6, 3
- coenzyme B biosynthesis: 6, 2
- photorespiration II: 6, 4
- ethylene glycol biosynthesis (engineered): 6, 3
- pentose phosphate pathway (non-oxidative branch) II: 6, 1
- L-cysteine biosynthesis III (from L-homocysteine): 6, 1
- N10-formyl-tetrahydrofolate biosynthesis: 6, 2
- IMPSYN-HIGH-HCO3: 6, 4
- inosine-5'-phosphate biosynthesis I: 6, 4
- phosphopantothenate biosynthesis I: 6, 3
- L-arginine degradation VI (arginase 2 pathway): 6, 1
- D-phenylglycine degradation: 6, 2
- ethylene glycol degradation: 6, 2
- pinoresinol degradation: 6, 1
- 2-carboxy-1,4-naphthoquinol biosynthesis: 6, 5
- acyl-[acyl-carrier protein] thioesterase pathway: 6, 4
- palmitoleate biosynthesis II (plants and bacteria): 6, 4
- bacterial bioluminescence: 6, 4
- mycobacterial sulfolipid biosynthesis: 6, 4
- phosphate acquisition: 5, 2
- adenosine ribonucleotides de novo biosynthesis: 5, 3
- urea cycle: 5, 10
- guadinomine B biosynthesis: 5, 6
- ARGDEGRAD-PWY2: 5, 11
- protocatechuate degradation I (meta-cleavage pathway): 5, 2
- L-glutamate biosynthesis I: 5, 3
- glutaminyl-tRNAgln biosynthesis via transamidation: 5, 2
- erythro-tetrahydrobiopterin biosynthesis I: 5, 1
- 6-hydroxymethyl-dihydropterin diphosphate biosynthesis I: 5, 1
- preQ0 biosynthesis: 5, 1
- threo-tetrahydrobiopterin biosynthesis: 5, 1
- 6-hydroxymethyl-dihydropterin diphosphate biosynthesis IV (Plasmodium): 5, 1
- tetrahydromonapterin biosynthesis: 5, 1
- ARGSYN-SUCC-PWY: 5, 5
- L-arginine biosynthesis IV (archaebacteria): 5, 10
- L-lysine degradation V: 5, 1
- vancomycin resistance II: 5, 1
- staphyloferrin A biosynthesis: 5, 1
- staphylopine biosynthesis: 5, 1
- PWY-8140: 5, 1
- L-serine biosynthesis I: 5, 3
- S-methyl-5-thio-alpha-D-ribose 1-phosphate degradation II: 5, 3
- S-methyl-5-thio-alpha-D-ribose 1-phosphate degradation III: 5, 3
- L-methionine degradation II: 5, 1
- erythritol biosynthesis I: 5, 2
- chitin derivatives degradation: 5, 3
- uracil degradation I (reductive): 5, 1
- thymine degradation: 5, 1
- LWP-GS: 5, 4
- diethylphosphate degradation: 5, 2
- sedoheptulose bisphosphate bypass: 5, 0
- L-leucine degradation I: 5, 5
- pyruvate fermentation to butanol II (engineered): 5, 2
- 4-nitrotoluene degradation I: 5, 2
- p-cymene degradation to p-cumate: 5, 2
- (-)-dehydrodiconiferyl alcohol degradation: 5, 2
- L-threonine degradation III (to methylglyoxal): 5, 2
- glutaryl-CoA degradation: 5, 4
- thiazole component of thiamine diphosphate biosynthesis I: 5, 7
- THIAZOLE-SYN-GS1: 5, 7
- peptidoglycan maturation (meso-diaminopimelate containing): 5, 3
- superoxide radicals degradation: 4, 2
- PWY2: 4, 2
- poly(ribitol phosphate) wall teichoic acid biosynthesis I (B. subtilis): 4, 3
- poly(ribitol phosphate) wall teichoic acid biosynthesis II (S. aureus): 4, 3
- poly(3-O-beta-D-glucopyranosyl-N-acetylgalactosamine 1-phosphate) wall teichoic acid biosynthesis: 4, 3
- poly(glycerol phosphate) wall teichoic acid biosynthesis: 4, 3
- reductive acetyl coenzyme A pathway I (homoacetogenic bacteria): 4, 5
- L-methionine degradation I (to L-homocysteine): 4, 2
- S-adenosyl-L-methionine salvage I: 4, 1
- PWY-6151-GS: 4, 1
- adenine and adenosine salvage II: 4, 1
- (aminomethyl)phosphonate degradation: 4, 1
- glyphosate degradation III: 4, 1
- pyruvate fermentation to acetate II: 4, 2
- methylgallate degradation: 4, 1
- 2-aminoethylphosphonate degradation I: 4, 2
- L-threonine degradation IV: 4, 0
- L-lysine fermentation to acetate and butanoate: 4, 3
- ammonia assimilation cycle II: 4, 4
- L-aspartate degradation II (aerobic): 4, 3
- L-aspartate degradation III (anaerobic): 4, 3
- L-asparagine degradation I: 4, 1
- L-glutamine degradation I: 4, 1
- PWY-8189: 4, 5
- L-ornithine biosynthesis I: 4, 6
- D-galactose degradation I (Leloir pathway): 4, 3
- mycolyl-arabinogalactan-peptidoglycan complex biosynthesis: 4, 3
- purine nucleobases degradation I (anaerobic): 4, 3
- UDP-N-acetyl-alpha-D-mannosaminouronate biosynthesis: 4, 3
- L-homoserine biosynthesis: 4, 3
- dimethyl sulfide biosynthesis from methionine: 4, 1
- 4-aminobutanoate degradation III: 4, 1
- N-acetylglucosamine degradation I: 4, 2
- sucrose degradation IV (sucrose phosphorylase): 4, 0
- GDP-mannose biosynthesis: 4, 0
- sucrose degradation III (sucrose invertase): 4, 0
- starch biosynthesis: 4, 0
- 1,5-anhydrofructose degradation: 4, 0
- sucrose biosynthesis III: 4, 0
- formaldehyde oxidation I: 4, 0
- L-lysine degradation X: 4, 2
- L-lysine degradation I: 4, 2
- 2-methylcitrate cycle II: 4, 2
- acrylate degradation II: 4, 1
- 2-methylcitrate cycle I: 4, 2
- L-leucine degradation IV (Stickland reaction): 4, 4
- L-valine degradation III (oxidative Stickland reaction): 4, 5
- PWY-8184: 4, 5
- L-leucine degradation V (oxidative Stickland reaction): 4, 5
- 4-hydroxymandelate degradation: 4, 2
- tetrahydrofolate biosynthesis: 4, 2
- tetrahydrofolate biosynthesis II: 4, 2
- FUCDEGRA-NP: 4, 1
- L-lactaldehyde degradation (anaerobic): 4, 1
- pyridoxal 5'-phosphate biosynthesis I: 4, 3
- thiamine salvage IV (yeast): 4, 4
- 4-coumarate degradation (anaerobic): 4, 5
- 4-coumarate degradation (aerobic): 4, 5
- trans-caffeate degradation (aerobic): 4, 5
- dTDP-L-rhamnose biosynthesis: 4, 3
- 4-nitrophenol degradation I: 4, 1
- 4-hydroxyacetophenone degradation: 4, 1
- 3-hydroxypropanoate cycle: 4, 3
- glyoxylate assimilation: 4, 3
- thiazole component of thiamine diphosphate biosynthesis II: 4, 6
- iso-bile acids biosynthesis II: 4, 2
- tetrapyrrole biosynthesis II (from glycine): 3, 3
- oleandomycin activation/inactivation: 3, 10
- UTP and CTP dephosphorylation II: 3, 2
- UTP and CTP dephosphorylation I: 3, 2
- ATP biosynthesis: 3, 1
- L-carnitine degradation III: 3, 2
- acetate and ATP formation from acetyl-CoA I: 3, 2
- tetracenomycin C biosynthesis: 3, 2
- curacin A biosynthesis: 3, 2
- cis-genanyl-CoA degradation: 3, 3
- PWY-8328: 3, 3
- acetate conversion to acetyl-CoA: 3, 3
- L-glutamine biosynthesis I: 3, 2
- L-glutamate degradation IX (via 4-aminobutanoate): 3, 1
- UDP-alpha-D-galactose biosynthesis: 3, 2
- Salmonella enterica serotype O:54 O antigen biosynthesis: 3, 2
- Escherichia coli serotype O:85/Salmonella enterica serotype O:17 O antigen biosynthesis: 3, 2
- Escherichia coli serotype O:1B/Salmonella enterica serotype O:42 O antigen biosynthesis: 3, 2
- dipicolinate biosynthesis: 3, 3
- cylindrospermopsin biosynthesis: 3, 2
- L-homocysteine biosynthesis: 3, 2
- 1,2-dichloroethane degradation: 3, 1
- D-xylose degradation IV: 3, 3
- CMP-legionaminate biosynthesis I: 3, 2
- urea degradation I: 3, 3
- trehalose biosynthesis I: 3, 1
- glucosylglycerol biosynthesis: 3, 2
- putrescine degradation I: 3, 2
- putrescine degradation IV: 3, 2
- putrescine degradation V: 3, 2
- 2,4-dinitrotoluene degradation: 3, 1
- formate assimilation into 5,10-methylenetetrahydrofolate: 3, 2
- glycine betaine degradation I: 3, 1
- glycine betaine degradation III: 3, 1
- type IV lipoteichoic acid biosynthesis (S. pneumoniae): 3, 2
- cell-surface glycoconjugate-linked phosphocholine biosynthesis: 3, 2
- phosphatidylcholine biosynthesis I: 3, 2
- 5-aminoimidazole ribonucleotide biosynthesis I: 3, 3
- 5-aminoimidazole ribonucleotide biosynthesis II: 3, 3
- pyrimidine ribonucleosides salvage III: 3, 2
- L-alanine biosynthesis I: 3, 1
- L-citrulline degradation: 3, 9
- L-threonine biosynthesis: 3, 1
- pyrimidine deoxyribonucleosides degradation: 3, 1
- Entner-Doudoroff shunt: 3, 2
- N-acetyl-D-galactosamine degradation: 3, 1
- D-galactosamine and N-acetyl-D-galactosamine degradation: 3, 1
- dTDP-D-desosamine biosynthesis: 3, 3
- dTDP-N-acetylthomosamine biosynthesis: 3, 2
- dTDP-3-acetamido-3,6-dideoxy-alpha-D-glucose biosynthesis: 3, 3
- dTDP-alpha-D-mycaminose biosynthesis: 3, 3
- amygdalin and prunasin degradation: 3, 1
- 1,4-dichlorobenzene degradation: 3, 1
- gamma-hexachlorocyclohexane degradation: 3, 1
- resorcinol degradation: 3, 1
- pentachlorophenol degradation: 3, 1
- 4-nitrophenol degradation II: 3, 1
- 4-sulfocatechol degradation: 3, 1
- 3,5-dichlorocatechol degradation: 3, 1
- 4-chlorocatechol degradation: 3, 1
- 3-chlorocatechol degradation I (ortho): 3, 1
- 4,5-dichlorocatechol degradation: 3, 1
- 3,4,6-trichlorocatechol degradation: 3, 1
- chlorosalicylate degradation: 3, 1
- 2,4,6-trichlorophenol degradation: 3, 1
- 3-chlorocatechol degradation II (ortho): 3, 1
- 2,4,5-trichlorophenoxyacetate degradation: 3, 1
- 4-aminophenol degradation: 3, 1
- gamma-resorcylate degradation II: 3, 1
- gamma-resorcylate degradation I: 3, 1
- L-arginine degradation VIII (arginine oxidase pathway): 3, 2
- L-arginine degradation IX (arginine:pyruvate transaminase pathway): 3, 2
- siroheme biosynthesis: 3, 1
- factor 430 biosynthesis: 3, 1
- cob(II)yrinate a,c-diamide biosynthesis II (late cobalt incorporation): 3, 1
- cob(II)yrinate a,c-diamide biosynthesis I (early cobalt insertion): 3, 1
- coenzyme A biosynthesis I (prokaryotic): 3, 1
- L-selenocysteine biosynthesis I (bacteria): 3, 3
- 4-amino-2-methyl-5-diphosphomethylpyrimidine biosynthesis: 3, 2
- vanillin and vanillate degradation I: 3, 1
- vanillin and vanillate degradation II: 3, 1
- thioredoxin pathway: 3, 1
- biotin-carboxyl carrier protein assembly: 3, 3
- reductive monocarboxylic acid cycle: 3, 4
- pyruvate fermentation to acetone: 3, 4
- isopropanol biosynthesis (engineered): 3, 4
- PWY-8275: 3, 4
- molybdopterin biosynthesis: 3, 5
- pyruvate fermentation to acetoin III: 2, 1
- NA-F0F1ATPSYN: 2, 1
- PI-ABC-TRANS: 2, 3
- molybdenum cofactor biosynthesis: 2, 2
- arsenate detoxification I: 2, 3
- polyphosphate metabolism: 2, 1
- S-adenosyl-L-methionine biosynthesis: 2, 1
- lactate biosynthesis (archaea): 2, 1
- L-rhamnose degradation II: 2, 1
- L-lactaldehyde degradation (aerobic): 2, 1
- 2-hydroxypenta-2,4-dienoate degradation: 2, 0
- triethylamine degradation: 2, 0
- 2'-deoxy-alpha-D-ribose 1-phosphate degradation: 2, 0
- 2-deoxy-D-ribose degradation I: 2, 0
- sulfoacetaldehyde degradation IV: 2, 0
- sulfoacetaldehyde degradation I: 2, 2
- sulfolactate degradation II: 2, 2
- L-alanine degradation II (to D-lactate): 2, 2
- L-glutamate biosynthesis II: 2, 2
- 4-aminobutanoate degradation V: 2, 2
- L-glutamate degradation X: 2, 2
- L-arabinose degradation III: 2, 3
- D-xylose degradation V: 2, 3
- UDP-alpha-D-glucose biosynthesis I: 2, 1
- type I lipoteichoic acid biosynthesis (S. aureus): 2, 1
- glycine degradation (Stickland reaction): 2, 1
- ectoine biosynthesis: 2, 2
- spermidine biosynthesis II: 2, 2
- PWY-6559-2: 2, 2
- norspermidine biosynthesis: 2, 2
- grixazone biosynthesis: 2, 2
- L-methionine biosynthesis IV: 2, 2
- cremeomycin biosynthesis: 2, 2
- L-asparagine biosynthesis I: 2, 2
- L-cysteine biosynthesis VII (from S-sulfo-L-cysteine): 2, 2
- pyruvate fermentation to lactate: 2, 1
- 4-hydroxyphenylacetate degradation: 2, 1
- glycine biosynthesis IV: 2, 0
- CDP-diacylglycerol biosynthesis I: 2, 1
- CDP-diacylglycerol biosynthesis III: 2, 1
- CDP-diacylglycerol biosynthesis II: 2, 1
- glycine biosynthesis I: 2, 1
- anthranilate degradation III (anaerobic): 2, 2
- anthranilate degradation II (aerobic): 2, 2
- 2-heptyl-3-hydroxy-4(1H)-quinolone biosynthesis: 2, 2
- 4-hydroxy-2(1H)-quinolone biosynthesis: 2, 2
- aurachin RE biosynthesis: 2, 2
- aurachin A, B, C and D biosynthesis: 2, 2
- PRPP biosynthesis: 2, 1
- GAPDHSYNEC-RXN-PWY: 2, 1
- pyrimidine ribonucleosides salvage II: 2, 2
- L-arginine degradation IV (arginine decarboxylase/agmatine deiminase pathway): 2, 4
- putrescine biosynthesis II: 2, 4
- formaldehyde oxidation VII (THF pathway): 2, 1
- D-arabinose degradation I: 2, 1
- chorismate biosynthesis from 3-dehydroquinate: 2, 2
- NAD salvage pathway I (PNC VI cycle): 2, 1
- L-rhamnose degradation I: 2, 1
- 3-dehydroquinate biosynthesis I: 2, 2
- choline biosynthesis III: 2, 2
- L-carnitine degradation I: 2, 8
- N-acetylneuraminate and N-acetylmannosamine degradation I: 2, 1
- coumarins biosynthesis (engineered): 2, 4
- dTDP-D-forosamine biosynthesis: 2, 2
- dTDP-3-acetamido-alpha-D-fucose biosynthesis: 2, 2
- dTDP-D-olivose, dTDP-D-oliose and dTDP-D-mycarose biosynthesis: 2, 2
- dTDP-L-olivose biosynthesis: 2, 2
- dTDP-L-mycarose biosynthesis: 2, 2
- dTDP-L-megosamine biosynthesis: 2, 2
- dTDP-4-O-demethyl-beta-L-noviose biosynthesis: 2, 2
- dTDP-D-beta-fucofuranose biosynthesis: 2, 2
- dTDP-N-acetylviosamine biosynthesis: 2, 2
- dTDP-6-deoxy-alpha-D-allose biosynthesis: 2, 2
- dTDP-beta-L-4-epi-vancosamine biosynthesis: 2, 2
- dTDP-beta-L-digitoxose biosynthesis: 2, 2
- dTDP-D-ravidosamine and dTDP-4-acetyl-D-ravidosamine biosynthesis: 2, 2
- dTDP-L-daunosamine biosynthesis: 2, 2
- dTDP-sibirosamine biosynthesis: 2, 2
- glycerol degradation III: 2, 1
- phenylacetate degradation II (anaerobic): 2, 6
- glycine betaine biosynthesis I (Gram-negative bacteria): 2, 1
- choline degradation I: 2, 1
- glycine betaine biosynthesis II (Gram-positive bacteria): 2, 1
- 1,2-propanediol biosynthesis from lactate (engineered): 2, 2
- nicotinate degradation III: 2, 2
- indolmycin biosynthesis: 2, 1
- hydroxymethylpyrimidine salvage: 2, 1
- 4-nitrotoluene degradation II: 2, 1
- 4-chloronitrobenzene degradation: 2, 1
- 2-amino-3-carboxymuconate semialdehyde degradation to 2-hydroxypentadienoate: 2, 1
- 2-aminophenol degradation: 2, 1
- S-methyl-5-thio-alpha-D-ribose 1-phosphate degradation I: 2, 1
- 5'-deoxyadenosine degradation I: 2, 1
- 5'-deoxyadenosine degradation II: 2, 1
- (5R)-carbapenem carboxylate biosynthesis: 2, 2
- proline to cytochrome bo oxidase electron transfer: 2, 2
- 4-toluenesulfonate degradation I: 2, 1
- conversion of succinate to propanoate: 2, 2
- benzoyl-CoA degradation III (anaerobic): 2, 2
- candicidin biosynthesis: 2, 1
- mupirocin biosynthesis: 2, 7
- polymyxin resistance: 2, 2
- [2Fe-2S] iron-sulfur cluster biosynthesis: 2, 4
- tRNA-uridine 2-thiolation and selenation (bacteria): 2, 4
- bis(guanylyl molybdopterin) cofactor sulfurylation: 2, 4
- cytidylyl molybdenum cofactor sulfurylation: 2, 4
- L-alanine biosynthesis III: 2, 4
- glycolate and glyoxylate degradation I: 1, 1
- dipyrromethane cofactor biosynthesis: 1, 1
- EXC-STARCH-N27: 1, 1
- arsenate detoxification III (mycothiol): 1, 1
- arsenate detoxification II: 1, 1
- roxarsone degradation I: 1, 1
- PWY-8421: 1, 1
- PWY-8422: 1, 1
- PWY-8423: 1, 1
- PWY2B4Q-9: 1, 1
- NAD salvage pathway III (to nicotinamide riboside): 1, 1
- carbon tetrachloride degradation II: 1, 3
- methylglyoxal degradation VII: 1, 1
- L-malate degradation II: 1, 1
- L-glutamate degradation I: 1, 1
- ethene biosynthesis IV (engineered): 1, 1
- L-glutamine degradation II: 1, 2
- L-glutamate biosynthesis III: 1, 2
- 5-oxo-L-proline metabolism: 1, 2
- L-alanine biosynthesis II: 1, 1
- trans-4-hydroxy-L-proline degradation II: 1, 2
- D-galacturonate degradation II: 1, 2
- D-galactarate degradation II: 1, 2
- D-glucarate degradation II: 1, 2
- D-glucuronate degradation II: 1, 2
- L-lyxonate degradation: 1, 2
- oxalate degradation IV: 1, 4
- heme b biosynthesis I (aerobic): 1, 1
- heme b biosynthesis V (aerobic): 1, 1
- heme b biosynthesis II (oxygen-independent): 1, 1
- CO2 fixation into oxaloacetate (anaplerotic): 1, 1
- glycine biosynthesis III: 1, 3
- CMP-N-acetylneuraminate biosynthesis II (bacteria): 1, 0
- UDP-N-acetyl-D-galactosamine biosynthesis I: 1, 2
- teichuronic acid biosynthesis (B. subtilis 168): 1, 2
- UDP-2,3-diacetamido-2,3-dideoxy-alpha-D-mannuronate biosynthesis: 1, 2
- UDP-N-acetyl-alpha-D-galactosaminuronate biosynthesis: 1, 2
- L-asparagine biosynthesis II: 1, 2
- PWY-8402: 1, 1
- beta-alanine biosynthesis III: 1, 1
- PWY-8419: 1, 1
- formate oxidation to CO2: 1, 1
- oxalate degradation III: 1, 1
- oxalate degradation VI: 1, 1
- PWY4: 1, 2
- D-cycloserine biosynthesis: 1, 1
- formaldehyde oxidation IV (thiol-independent): 1, 1
- L-tryptophan biosynthesis: 1, 1
- TRPSYN-PWY2: 1, 1
- L-homophenylalanine biosynthesis: 1, 3
- 4-aminobutanoate degradation I: 1, 1
- N-methylpyrrolidone degradation: 1, 1
- nicotine degradation I (pyridine pathway): 1, 1
- 4-aminobutanoate degradation II: 1, 1
- nicotine degradation II (pyrrolidine pathway): 1, 1
- jadomycin biosynthesis: 1, 4
- glycerol degradation I: 1, 1
- L-cysteine degradation III: 1, 3
- pyrimidine nucleobases salvage I: 1, 2
- prenylated FMNH2 biosynthesis: 1, 2
- cytidine-5'-diphosphate-glycerol biosynthesis: 1, 2
- L-histidine degradation IV: 1, 1
- imidazole-lactate degradation: 1, 1
- histamine biosynthesis: 1, 1
- 4-methylphenol degradation to protocatechuate: 1, 2
- benzoate degradation II (aerobic and anaerobic): 1, 2
- aminopropanol phosphate biosynthesis II: 1, 1
- L-threonine degradation II: 1, 1
- UDP-beta-L-arabinose biosynthesis I (from UDP-alpha-D-xylose): 1, 1
- acinetobactin biosynthesis: 1, 2
- anguibactin biosynthesis: 1, 2
- vanchrobactin biosynthesis: 1, 2
- myxochelin A and B biosynthesis: 1, 2
- methylamine degradation II: 1, 1
- tetrahydrofolate salvage from 5,10-methenyltetrahydrofolate: 1, 1
- taurine biosynthesis I: 1, 1
- L-tyrosine biosynthesis II: 1, 3
- L-phenylalanine biosynthesis II: 1, 3
- L-tyrosine biosynthesis III: 1, 3
- pentose phosphate pathway (non-oxidative branch): 1, 1
- creatinine degradation I: 1, 1
- thiamine diphosphate biosynthesis III (Staphylococcus): 1, 2
- ferulate degradation: 1, 4
- trans-cinnamoyl-CoA biosynthesis: 1, 2
- L-lysine degradation IV: 1, 1
- D-xylose degradation VI: 1, 1
- pyrimidine ribonucleosides degradation: 1, 1
- L-arabinose degradation V: 1, 1
- phenylethylamine degradation II: 1, 1
- styrene degradation: 1, 1
- phenylethanol degradation: 1, 1
- catechol degradation to 2-hydroxypentadienoate II: 1, 1
- protocatechuate degradation III (para-cleavage pathway): 1, 1
- 4-amino-3-hydroxybenzoate degradation: 1, 1
- 2,3-dihydroxybenzoate degradation: 1, 1
- phenylmercury acetate degradation: 1, 1
- naphthalene degradation (aerobic): 1, 1
- carbaryl degradation: 1, 1
- 5-hydroxymethylfurfural degradation: 1, 1
- furfural degradation: 1, 1
- D-galactonate degradation: 1, 1
- acrylate degradation: 1, 0
- propanoyl-CoA degradation II: 1, 0
- creatinine degradation II: 1, 2
- galactitol degradation: 1, 0
- lactose and galactose degradation I: 1, 0
- fructose degradation: 1, 0
- 2-aminoethylphosphonate degradation II: 1, 1
- 2-aminoethylphosphonate biosynthesis: 1, 1
- L-arginine degradation II (AST pathway): 1, 1
- cyclohexanol degradation: 1, 1
- nylon-6 oligomer degradation: 1, 1
- ethylbenzene degradation (anaerobic): 1, 3
- clavulanate biosynthesis: 1, 1
- PYR-TO-BUT-NADPH: 1, 1
- cyanate degradation: 1, 0
- cyanuric acid degradation II: 1, 0
- cyanuric acid degradation I: 1, 0
- uracil degradation III: 1, 0
- putrescine degradation II: 1, 1
- pyridoxal 5'-phosphate biosynthesis II: 1, 2
- bryostatin biosynthesis: 1, 7
- pederin biosynthesis: 1, 7
- PWY-8438: 1, 7
- mycobactin biosynthesis: 1, 7
- PYR-ACCOA-FROX: 1, 2
- very long chain fatty acid biosynthesis I: 1, 0
- queuosine biosynthesis: 1, 1
- queuosine biosynthesis II (queuine salvage): 1, 1
- queuosine biosynthesis III (queuosine salvage): 1, 1
- beta myrcene degradation: 1, 1
- creatinine degradation III: 1, 1
- taurine biosynthesis II: 1, 1
- 4-toluenecarboxylate degradation: 1, 5
- citrate lyase activation: 1, 5
- citrate degradation: 1, 5
- phenazine-1-carboxylate biosynthesis: 1, 1
- validamycin biosynthesis: 1, 1
- L-rhamnose degradation III: 1, 1
- 2-methylpropene degradation: 1, 1
- methyl tert-butyl ether degradation: 1, 1
- D-threitol degradation: 1, 1
- L-threitol degradation: 1, 1
- erythritol degradation II: 1, 1
- erythritol degradation I: 1, 1
- D-apionate degradation II (RLP decarboxylase): 1, 1
- D-apionate degradation I (xylose isomerase family decarboxylase): 1, 1
- diazepinomicin biosynthesis: 1, 1
- L-ascorbate biosynthesis VI (engineered pathway): 1, 1
- D-galacturonate degradation I: 1, 1
- 4-deoxy-L-threo-hex-4-enopyranuronate degradation: 1, 1
- D-fructuronate degradation: 1, 1
- D-glucosaminate degradation: 1, 1
- 3,6-anhydro-alpha-L-galactopyranose degradation: 1, 1
- mono-trans, poly-cis decaprenyl phosphate biosynthesis: 1, 1
- dimethyl sulfoxide degradation: 1, 15
- 5,6-dimethylbenzimidazole biosynthesis II (anaerobic): 1, 1
- PWY-8095: 1, 1
- PWY-8096: 1, 1
- PWY-8097: 1, 1
- PWY-8431: 1, 0
- D-serine degradation: 1, 0
- L-serine degradation: 1, 0
- L-tryptophan degradation II (via pyruvate): 1, 0
- succinate fermentation to butanoate: 1, 1
- NADP-RED-FD-NADH: 1, 1
- pyruvate fermentation to propanoate II (acrylate pathway): 1, 1
- NA-TRANSLOCATING-RNF: 1, 3

Biomass reaction Bacterial Gram-positive biomass reaction: 36.5027 H2O + 0.00443444 TPP + 41.3099 ATP + 0.00443444 NADP + 0.00443444 NAD + 0.0434227 UTP + 0.131708 L-Methionine + 0.00443444 S-Adenosyl-L-methionine + 0.00443444 CoA + 0.302882 L-Glutamate + 0.302882 L-Glutamine + 0.310489 L-Alanine + 0.00729445 Fe2+ + 0.00443444 Heme + 0.065235 GTP + 0.172124 L-Aspartate + 0.475006 Glycine + 0.37563 L-Lysine + 0.172124 L-Asparagine + 0.00443444 Riboflavin + 0.224427 L-Arginine + 0.0401912 CTP + 0.25153 L-Serine + 0.063239 L-Tryptophan + 0.204457 L-Phenylalanine + 0.128855 L-Tyrosine + 0.216819 L-Threonine + 0.0660919 L-Cysteine + 0.00443444 FAD + 0.00443444 Tetrahydrofolate + 0.00443444 10-Formyltetrahydrofolate + 0.403208 L-Leucine + 0.0142772 dATP + 0.00443444 Putrescine + 0.0950963 L-Histidine + 0.357086 L-Valine + 0.186864 L-Proline + 0.0277901 dGTP + 0.0142772 TTP + 0.313818 L-Isoleucine + 0.0277901 dCTP + 0.00189232 Bactoprenyl diphosphate + 0.00443444 Pyridoxal phosphate + 0.00729445 Mn2+ + 0.00729445 Zn2+ + 0.00729445 Co2+ + 0.00729445 fe3 + 0.00443444 ACP + 0.00729445 Ca2+ + 0.00729445 Cu2+ + 0.00729445 K+ + 0.00729445 Sulfate + 0.00443444 GSH + 0.00443444 Menaquinone 8 + 0.00443444 2-Demethylmenaquinone 8 + 0.00729445 Mg + 0.00729445 Cl- + 0.00443444 Spermidine + 0.00443444 5-Methyltetrahydrofolate + 0.00443444 Calomide + 0.00443444 Siroheme + 0.00868943 Phosphatidylglycerol dioctadecanoyl + 0.00868943 Stearoylcardiolipin (B. subtilis) + 0.00868943 Diisoheptadecanoylphosphatidylglycerol + 0.00868943 Isoheptadecanoylcardiolipin (B. subtilis) + 0.00868943 Dianteisoheptadecanoylphosphatidylglycerol + 0.00868943 Anteisoheptadecanoylcardiolipin (B. subtilis) + 0.00868943 phosphatidylethanolamine dioctadecanoyl + 0.00868943 Dianteisoheptadecanoylphosphatidylethanolamine + 0.00868943 Diisoheptadecanoylphosphatidylethanolamine + 0.00189232 tcam + 0.00189232 Peptidoglycan polymer (n subunits) + 0.00189232 glycerol teichoic acid (n=45), linked, unsubstituted + 0.00189232 glycerol teichoic acid (n=45), linked, D-ala substituted + 0.00189232 glycerol teichoic acid (n=45), linked, glucose substituted + 0.00189232 Stearoyllipoteichoic acid (n=24), linked, unsubstituted + 0.00189232 Isoheptadecanoyllipoteichoic acid (n=24), linked, unsubstituted + 0.00189232 Anteisoheptadecanoyllipoteichoic acid (n=24), linked, unsubstituted + 0.00189232 Stearoyllipoteichoic acid (n=24), linked, glucose substituted + 0.00189232 Isoheptadecanoyllipoteichoic acid (n=24), linked, glucose substituted + 0.00189232 Anteisoheptadecanoyllipoteichoic acid (n=24), linked, glucose substituted + 0.00189232 Stearoyllipoteichoic acid (n=24), linked, N-acetyl-D-glucosamine + 0.00189232 Isoheptadecanoyllipoteichoic acid (n=24), linked, N-acetyl-D-glucosamine + 0.00189232 Anteisoheptadecanoyllipoteichoic acid (n=24), linked, N-acetyl-D-glucosamine + 0.00189232 Stearoyllipoteichoic acid (n=24), linked, D-alanine substituted + 0.00189232 Isoheptadecanoyllipoteichoic acid (n=24), linked, D-alanine substituted + 0.00189232 Anteisoheptadecanoyllipoteichoic acid (n=24), linked, D-alanine substituted => 41.257 H+ + 41.257 ADP + 41.2497 Phosphate + 0.285899 PPi + 0.00443444 apo-ACP + 0.00443444 Dimethylbenzimidazole + 0.00443444 Cobinamide + 0.00756929 Peptidoglycan polymer (n-1 subunits) + Biomass